Pathway: Vancomycin resistance - Rhodospirillum rubrum F11
KEGG pathway rrf01502
Organism: Rhodospirillum rubrum F11 (Prokaryotes > Bacteria > Alphaproteobacteria > Rhodospirillum)
Projected from a reference pathway through KEGG orthologs, so not all of it need apply to this organism.
Class: Human Diseases > Drug resistance: antimicrobial

Vancomycin (VCM) is a glycopeptide antibiotic agent that inhibits the synthesis of peptidolgycan in the production of bacterial cell walls. It is active in most Gram-positive bacteria and acts by binding to the D-Ala-D-Ala C-terminus of pentapeptide, thus blocking the addition of subunits to the peptidoglycan backbone. The resistance to VCM was first described among enterococci in the late 1980s in Europe. Subsequently, vancomycin-resistant enteococci (VRE) have been observed in many countries. The genes encoding resistance are carried on plasmids that can tranfer themselves from cell to cell and on tranponsons that can jump from plamids to the chromosome. Up to now, at least six resistance operon types are characterized, namely VanA, VanB, VanC, VanD, VanE and VanG. The VanA and VanB operons are detected on plasmids or in the chromosome, whereas the rest are found in the chromosome. In addition, Streptomyces, which is non-pathogenic, non-glycopeptide-producing actinomycete, also shows high-level resistance to VCM. In Streptomyces, novel genes (vanK and vanJ) are characterized with no counterparts found in the resistance clusters of pathogenic bacteria. The expression of vancomycin resistance pathway is induced by the VanS-VanR two component system, and D-Ala-D-Lac or D-Ala-D-Ser dipsipeptides are formed in place of D-Ala-D-Ala dipeptide. Thus, VCM cannot bind to pentadepsipeptide[D-Lac] or pentadepsipeptide[D-Ser]. The D-Ala-D-Lac variation shows high levels of resistance to VCM, especially in VanA type, wheras the D-Ala-D-Ser variation shows low levels of resistance. The modified pepidoglycan can interact with cross-linking enzymes (PBPs), thus cell wall is successfully formed.

## Genes
- F11_19245: D-alanyl-D-alanine dipeptidase [K08641; EC 3.4.13.22]
- ddl (F11_04880): D-alanine--D-alanine ligase [K01921; EC 6.3.2.4]
- F11_02095: alanine racemase [K01775; EC 5.1.1.1]
- F11_04915: UDP-N-acetylmuramoyl-tripeptide--D-alanyl-D-alanine ligase [K01929; EC 6.3.2.10]
- mraY (F11_04910): phospho-N-acetylmuramoyl-pentapeptide-transferase [K01000; EC 2.7.8.13]
- murG (F11_04895): undecaprenyldiphospho-muramoylpentapeptide beta-N-acetylglucosaminyltransferase [K02563; EC 2.4.1.227]
